A KEGG organism pathway
Organism: Bacillus sp. A260 (Prokaryotes > Bacteria > Bacilli > Bacillus)
Genes are placed on KEGG's reference pathway by orthology. The organism may not use every step.
Only part of this genome's gene assignments is listed here.

[Reaction sequence 1]
1) Pyruvate => (S)-2-Acetolactate. (S)-2-Acetolactate + CO2 <=> 2 Pyruvate (R00226, EC 2.2.1.6). Catalysed by acetolactate synthase I/III small subunit: ilvN (GD442_06825).
2) (S)-2-Acetolactate <=> 3-Hydroxy-3-methyl-2-oxobutanoic acid (R05071, EC 1.1.1.86). Catalysed by ketol-acid reductoisomerase: ilvC (GD442_06830), ilvC (GD442_08735).
3) 3-Hydroxy-3-methyl-2-oxobutanoic acid => (R)-2,3-Dihydroxy-3-methylbutanoate. (R)-2,3-Dihydroxy-3-methylbutanoate + NADP+ <=> 3-Hydroxy-3-methyl-2-oxobutanoic acid + NADPH + H+ (R04440, EC 1.1.1.86). Catalysed by ketol-acid reductoisomerase: ilvC.
  Alternative to steps 2-3: (S)-2-Acetolactate => (R)-2,3-Dihydroxy-3-methylbutanoate. (R)-2,3-Dihydroxy-3-methylbutanoate + NADP+ <=> (S)-2-Acetolactate + NADPH + H+ (R04439, EC 1.1.1.86). Catalysed by ketol-acid reductoisomerase: ilvC.
4) (R)-2,3-Dihydroxy-3-methylbutanoate => 3-Methyl-2-oxobutanoic acid. (R)-2,3-Dihydroxy-3-methylbutanoate <=> 3-Methyl-2-oxobutanoic acid + H2O (R04441, EC 4.2.1.9). Catalysed by dihydroxy-acid dehydratase: ilvD (GD442_08740).
5) 3-Methyl-2-oxobutanoic acid <=> L-Valine. L-Valine + 2-Oxoglutarate <=> 3-Methyl-2-oxobutanoic acid + L-Glutamate (R01214, EC 2.6.1.42). Catalysed by branched-chain amino acid aminotransferase: ilvE (GD442_06815), ilvE (GD442_08720).
6) New starting compound: 2-Oxobutanoate => (S)-2-Aceto-2-hydroxybutanoate. Pyruvate + 2-Oxobutanoate <=> (S)-2-Aceto-2-hydroxybutanoate + CO2 (R08648, EC 2.2.1.6). Catalysed by acetolactate synthase I/III small subunit: ilvN.
7) (S)-2-Aceto-2-hydroxybutanoate <=> (R)-3-Hydroxy-3-methyl-2-oxopentanoate (R05069, EC 1.1.1.86). Catalysed by ketol-acid reductoisomerase: ilvC.
8) (R)-3-Hydroxy-3-methyl-2-oxopentanoate => (R)-2,3-Dihydroxy-3-methylpentanoate. (R)-2,3-Dihydroxy-3-methylpentanoate + NADP+ <=> (R)-3-Hydroxy-3-methyl-2-oxopentanoate + NADPH + H+ (R05068, EC 1.1.1.86). Catalysed by ketol-acid reductoisomerase: ilvC.
9) (R)-2,3-Dihydroxy-3-methylpentanoate => (S)-3-Methyl-2-oxopentanoic acid. (R)-2,3-Dihydroxy-3-methylpentanoate <=> (S)-3-Methyl-2-oxopentanoic acid + H2O (R05070, EC 4.2.1.9). Catalysed by dihydroxy-acid dehydratase: ilvD.
10) (S)-3-Methyl-2-oxopentanoic acid <=> L-Isoleucine. L-Isoleucine + 2-Oxoglutarate <=> (S)-3-Methyl-2-oxopentanoic acid + L-Glutamate (R02199, EC 2.6.1.42). Catalysed by branched-chain amino acid aminotransferase: ilvE.

[Reaction sequence 2 (genes listed for only part of it)]
1) Oxaloacetate + Acetyl-CoA => Citrate. Citrate + CoA <=> Acetyl-CoA + H2O + Oxaloacetate (R00351, EC 2.3.3.1, 2.3.3.5). Catalysed by citrate synthase: mmgD (GD442_10955); 2-methylcitrate synthase: citZ (GD442_22545).
2) Citrate => Isocitrate. Reaction R01325 then R01900 or R01324.
3) Isocitrate => 2-Oxoglutarate. Isocitrate + NADP+ <=> Oxalosuccinate + NADPH + H+ (R01899, EC 1.1.1.42). Catalysed by isocitrate dehydrogenase: GD442_22540. Then: Oxalosuccinate <=> 2-Oxoglutarate + CO2 (R00268, EC 1.1.1.42). Catalysed by isocitrate dehydrogenase: GD442_22540. Alternatively: Isocitrate + NADP+ <=> 2-Oxoglutarate + CO2 + NADPH + H+ (R00267, EC 1.1.1.42). Catalysed by isocitrate dehydrogenase: GD442_22540.

[Reaction sequence 3]
1) 3-Methyl-2-oxobutanoic acid + Acetyl-CoA => alpha-Isopropylmalate. alpha-Isopropylmalate + CoA <=> Acetyl-CoA + 3-Methyl-2-oxobutanoic acid + H2O (R01213, EC 2.3.3.13). Catalysed by 2-isopropylmalate synthase: leuA (GD442_06835).
2) alpha-Isopropylmalate => (2R,3S)-3-Isopropylmalate. alpha-Isopropylmalate <=> 2-Isopropylmaleate + H2O (R03968, EC 4.2.1.33). Catalysed by 3-isopropylmalate/(R)-2-methylmalate dehydratase large subunit: leuC (GD442_06845); 3-isopropylmalate/(R)-2-methylmalate dehydratase small subunit: leuD (GD442_06850). Then: (2R,3S)-3-Isopropylmalate <=> 2-Isopropylmaleate + H2O (R04001, EC 4.2.1.33). Catalysed by 3-isopropylmalate/(R)-2-methylmalate dehydratase large subunit: leuC; 3-isopropylmalate/(R)-2-methylmalate dehydratase small subunit: leuD.
3) (2R,3S)-3-Isopropylmalate => 4-Methyl-2-oxopentanoate. (2R,3S)-3-Isopropylmalate + NAD+ <=> (2S)-2-Isopropyl-3-oxosuccinate + NADH + H+ (R04426, EC 1.1.1.85). Catalysed by 3-isopropylmalate dehydrogenase: leuB (GD442_06840). Then: 4-Methyl-2-oxopentanoate + CO2 <=> (2S)-2-Isopropyl-3-oxosuccinate (R01652). Non-enzymatic.

[Reaction sequence 4 (genes listed for only part of it)]
1) Pyruvate => (R)-2-Methylmalate. Reaction R07399.
2) (R)-2-Methylmalate => 2-Methylmaleate. (R)-2-Methylmalate <=> 2-Methylmaleate + H2O (R03896, EC 4.2.1.35). Catalysed by 3-isopropylmalate/(R)-2-methylmalate dehydratase large subunit: leuC; 3-isopropylmalate/(R)-2-methylmalate dehydratase small subunit: leuD.
3) 2-Methylmaleate => D-erythro-3-Methylmalate. 2-Methylmaleate + H2O <=> D-erythro-3-Methylmalate (R03898, EC 4.2.1.35). Catalysed by 3-isopropylmalate/(R)-2-methylmalate dehydratase large subunit: leuC; 3-isopropylmalate/(R)-2-methylmalate dehydratase small subunit: leuD.
4) D-erythro-3-Methylmalate => 2-Oxobutanoate. 2-Oxobutanoate + CO2 + NADH + H+ <=> D-erythro-3-Methylmalate + NAD+ (R00994, EC 1.1.1.85). Catalysed by 3-isopropylmalate dehydrogenase: leuB.

[Further reactions]
  N-Acetyl-L-glutamate => N-Acetyl-L-glutamate 5-phosphate. ATP + N-Acetyl-L-glutamate <=> ADP + N-Acetyl-L-glutamate 5-phosphate (R02649, EC 2.7.2.8). Catalysed by acetylglutamate kinase: argB (GD442_19935).
  L-Aspartate => 4-Phospho-L-aspartate. ATP + L-Aspartate <=> ADP + 4-Phospho-L-aspartate (R00480, EC 2.7.2.4). Catalysed by aspartate kinase: dapG (GD442_18005).
  L-Aspartate 4-semialdehyde => L-2,4-Diaminobutanoate. L-Glutamate + L-Aspartate 4-semialdehyde <=> 2-Oxoglutarate + L-2,4-Diaminobutanoate (R06977, EC 2.6.1.76). Catalysed by diaminobutyrate-2-oxoglutarate transaminase: ectB (GD442_15305).
  Links 2-Oxoglutarate + L-Phenylalanine and L-Glutamate + Phenylpyruvate. L-Phenylalanine + 2-Oxoglutarate <=> Phenylpyruvate + L-Glutamate (R00694, EC 2.6.1.1). Catalysed by aspartate aminotransferase: aspB (GD442_07545).
  Links 2-Oxoglutarate + L-Tyrosine and L-Glutamate + 3-(4-Hydroxyphenyl)pyruvate. L-Tyrosine + 2-Oxoglutarate <=> 3-(4-Hydroxyphenyl)pyruvate + L-Glutamate (R00734, EC 2.6.1.1). Catalysed by aspartate aminotransferase: aspB.
  2-Oxoglutarate => Succinyl-CoA. 2-Oxoglutarate + CoA + NAD+ <=> Succinyl-CoA + CO2 + NADH + H+ (R08549, EC 1.2.1.105). Catalysed by 2-oxoglutarate dehydrogenase E1 component: odhA (GD442_06190); dihydrolipoyl dehydrogenase: lpdA (GD442_12980), lpdA (GD442_19115), lpdA (GD442_20100); 2-oxoglutarate dehydrogenase E2 component (dihydrolipoamide succinyltransferase): odhB (GD442_06185).
  2-Oxoadipate => Glutaryl-CoA. 2-Oxoadipate + CoA + NAD+ <=> Glutaryl-CoA + CO2 + NADH + H+ (R01933, EC 1.2.1.-). Catalysed by dihydrolipoyl dehydrogenase: lpdA; 2-oxoglutarate dehydrogenase E2 component (dihydrolipoamide succinyltransferase): odhB.
  Pyruvate => Acetyl-CoA. Pyruvate + CoA + NAD+ <=> Acetyl-CoA + CO2 + NADH + H+ (R00209, EC 1.2.1.104). Catalysed by pyruvate dehydrogenase E1 component subunit alpha: pdhA (GD442_19130); pyruvate dehydrogenase E1 component subunit beta: pdhB (GD442_19125); dihydrolipoyl dehydrogenase: lpdA; pyruvate dehydrogenase E2 component (dihydrolipoyllysine-residue acetyltransferase): pdhC (GD442_19120).
  3-Methyl-2-oxobutanoic acid => 2-Methylpropanoyl-CoA. 3-Methyl-2-oxobutanoic acid + CoA + NAD+ <=> 2-Methylpropanoyl-CoA + CO2 + NADH + H+ (R01210, EC 1.2.1.25). Catalysed by 2-oxoisovalerate dehydrogenase E1 component subunit alpha: bfmBAA (GD442_20095); 2-oxoisovalerate dehydrogenase E1 component subunit beta: bfmBAB (GD442_20090); dihydrolipoyl dehydrogenase: lpdA.
  2-Oxobutanoate <=> (S)-2-Aminobutanoate. (S)-2-Aminobutanoate + 2-Oxoglutarate <=> 2-Oxobutanoate + L-Glutamate (R10991, EC 2.6.1.42). Catalysed by branched-chain amino acid aminotransferase: ilvE.
  (S)-3-Methyl-2-oxopentanoic acid => (S)-2-Methylbutanoyl-CoA. (S)-3-Methyl-2-oxopentanoic acid + CoA + NAD+ <=> (S)-2-Methylbutanoyl-CoA + CO2 + NADH + H+ (R03171, EC 1.2.1.25). Catalysed by 2-oxoisovalerate dehydrogenase E1 component subunit alpha: bfmBAA; 2-oxoisovalerate dehydrogenase E1 component subunit beta: bfmBAB; dihydrolipoyl dehydrogenase: lpdA.
  Oxaloacetate <=> L-Aspartate. L-Aspartate + 2-Oxoglutarate <=> Oxaloacetate + L-Glutamate (R00355, EC 2.6.1.1). Catalysed by aspartate aminotransferase: aspB.
  alpha-Isopropylmalate => (2R,3S)-3-Isopropylmalate. (2R,3S)-3-Isopropylmalate <=> alpha-Isopropylmalate (R10170, EC 4.2.1.33). Catalysed by 3-isopropylmalate/(R)-2-methylmalate dehydratase large subunit: leuC; 3-isopropylmalate/(R)-2-methylmalate dehydratase small subunit: leuD.
  (2R,3S)-3-Isopropylmalate => 4-Methyl-2-oxopentanoate. (2R,3S)-3-Isopropylmalate + NAD+ <=> 4-Methyl-2-oxopentanoate + CO2 + NADH + H+ (R10052, EC 1.1.1.85). Catalysed by 3-isopropylmalate dehydrogenase: leuB.
  4-Methyl-2-oxopentanoate <=> L-Leucine. L-Leucine + 2-Oxoglutarate <=> 4-Methyl-2-oxopentanoate + L-Glutamate (R01090, EC 2.6.1.42). Catalysed by branched-chain amino acid aminotransferase: ilvE.
  4-Methyl-2-oxopentanoate => 3-Methylbutanoyl-CoA. 4-Methyl-2-oxopentanoate + CoA + NAD+ <=> 3-Methylbutanoyl-CoA + CO2 + NADH + H+ (R01651, EC 1.2.1.25). Catalysed by 2-oxoisovalerate dehydrogenase E1 component subunit alpha: bfmBAA; 2-oxoisovalerate dehydrogenase E1 component subunit beta: bfmBAB; dihydrolipoyl dehydrogenase: lpdA.
  2-(2'-Methylthio)ethylmalic acid <=> 3-(2'-Methylthio)ethylmalic acid (R08620, EC 4.2.1.170). Catalysed by 3-isopropylmalate/(R)-2-methylmalate dehydratase large subunit: leuC.
  Links 2-Oxo-5-methylthiopentanoic acid and Homomethionine. 2-Oxo-5-methylthiopentanoic acid + L-Amino acid <=> Homomethionine + 2-Oxo acid (R08622, EC 2.6.1.-). Catalysed by branched-chain amino acid aminotransferase: ilvE.
  2-(3'-Methylthio)propylmalic acid <=> 3-(3'-Methylthio)propylmalic acid (R08624, EC 4.2.1.170). Catalysed by 3-isopropylmalate/(R)-2-methylmalate dehydratase large subunit: leuC.
  Links 2-Oxo-6-methylthiohexanoic acid and Dihomomethionine. 2-Oxo-6-methylthiohexanoic acid + L-Amino acid <=> Dihomomethionine + 2-Oxo acid (R08626, EC 2.6.1.-). Catalysed by branched-chain amino acid aminotransferase: ilvE.
  2-(4'-Methylthio)butylmalic acid <=> 3-(4'-Methylthio)butylmalic acid (R08628, EC 4.2.1.170). Catalysed by 3-isopropylmalate/(R)-2-methylmalate dehydratase large subunit: leuC.
  2-(5'-Methylthio)pentylmalic acid <=> 3-(5'-Methylthio)pentylmalic acid (R08634, EC 4.2.1.170). Catalysed by 3-isopropylmalate/(R)-2-methylmalate dehydratase large subunit: leuC.
  2-(6'-Methylthio)hexylmalic acid <=> 3-(6'-Methylthio)hexylmalic acid (R08641, EC 4.2.1.170). Catalysed by 3-isopropylmalate/(R)-2-methylmalate dehydratase large subunit: leuC.
  2-(7'-Methylthio)heptylmalic acid <=> 3-(7'-Methylthio)heptylmalic acid (R08645, EC 4.2.1.170). Catalysed by 3-isopropylmalate/(R)-2-methylmalate dehydratase large subunit: leuC.

The pathway described above: 2-Oxocarboxylic acid metabolism - Bacillus sp. A260
KEGG pathway baaz01210
Class: Pathway map

[Modules complete in this genome]
  Valine/isoleucine biosynthesis, pyruvate => valine / 2-oxobutanoate => isoleucine (M00019)
  Citrate cycle, first carbon oxidation, oxaloacetate => 2-oxoglutarate (M00010)
  Citrate cycle, second carbon oxidation, 2-oxoglutarate => oxaloacetate (M00011)
  Leucine biosynthesis, 2-oxoisovalerate => 2-oxoisocaproate (M00432)
  Pyruvate oxidation, pyruvate => acetyl-CoA (M00307)
